AGORA2 Acinetobacter baumannii ABNIH22: Beta-alanine metabolism
Organism: Acinetobacter baumannii ABNIH22
5 reactions and 8 genes.

1. Aminobutyraldehyde Dehydrogenase, EC 1.2.1.-, 1.2.1.19, 1.2.1.3
   4-Aminobutanal + H2O + NAD+ => 4-Aminobutanoate + 2 H+ + NADH  (cytosol)
   Genes: ABNIH22_RS27695 or ABNIH22_RS24005 or ABNIH22_RS21245 or ABNIH22_RS20955 or ABNIH22_RS34470 or ABNIH22_RS27035

2. 4-Aminobutyraldehyde:nad[c]+ oxidoreductase, EC 1.2.1.3
   4-Aminobutanal + H2O + NADP+ <=> 4-Aminobutanoate + 2 H+ + NADPH  (cytosol)
   Genes: ABNIH22_RS27035 or ABNIH22_RS34470 or ABNIH22_RS20955 or ABNIH22_RS27695 or ABNIH22_RS24005 or ABNIH22_RS21245

3. Aspartate 1-Decarboxylase, EC 4.1.1.11, 4.1.1.15
   L-aspartate + H+ => beta-alanine + CO2  (cytosol)
   Genes: 1094486.3.2863.peg

4. B-alanine-pyruvate aminotransferase, EC 2.6.1.18
   beta-alanine + Pyruvate <=> L-alanine + 3-oxopropanoate  (cytosol)
   Genes: ABNIH22_RS36860

5. Beta-Aminopropion Aldehyde:NAD+ Oxidoreductase
   beta-Aminopropion aldehyde + H2O + NAD+ => beta-alanine + 2 H+ + NADH  (cytosol)
   Genes: ABNIH22_RS21245 or ABNIH22_RS24005 or ABNIH22_RS27695 or ABNIH22_RS20955 or ABNIH22_RS34470 or ABNIH22_RS27035